KBase model GCF_001005905.1: Tryptophan metabolism
Organism: Salinicoccus halodurans
4 reactions and 4 genes.
The model file names no subsystems; reactions are grouped by the subsystem or pathway that their identifiers have in BiGG, VMH, KEGG or MetaCyc, so a group may be only a fragment of its pathway.

1. 3-Hydroxy-L-kynurenine hydrolase (rxn01930_c0), EC 3.7.1.3
   H2O + 3-Hydroxy-L-kynurenine => L-Alanine + H+ + 3-Hydroxyanthranilate  (cytosol)
   Genes: AAT16_RS01780

2. Indole-3-acetamide amidohydrolase (rxn02222_c0), EC 3.5.1.4
   H2O + Indole-3-acetamide => NH3 + Indoleacetate  (cytosol)
   Genes: AAT16_RS10980

3. L-tryptophan:oxygen 2,3-oxidoreductase (decyclizing) (rxn00478_c0), EC 1.13.11.11, 1.13.11.52
   O2 + L-Tryptophan => N-Formylkynurenine  (cytosol)
   Genes: AAT16_RS01790

4. N-Formyl-L-kynurenine amidohydrolase (rxn01437_c0), EC 3.5.1.9
   H2O + N-Formylkynurenine <=> Formate + H+ + L-Kynurenine  (cytosol)
   Genes: AAT16_RS01785